Citric acid cycle in Escherichia coli KTE38
Subsystem of AGORA2 Escherichia coli KTE38, a genome-scale metabolic model of Escherichia coli KTE38, version 2.01. It holds 26 reactions and 43 genes.

reaction | equation | compartment | EC | gene rule | PMID
ACONTa: aconitase (half-reaction A, Citrate hydro-lyase) | Citrate <=> cis-Aconitate + Water | cytosol | 4.2.1.3 | WG7_RS24935 or (WG7_RS13190 and WG7_RS13190) | -
ACONTb: aconitase (half-reaction B, Isocitrate hydro-lyase) | cis-Aconitate + Water <=> Isocitrate | cytosol | 4.2.1.3 | WG7_RS24935 or (WG7_RS13190 and WG7_RS13190) | -
ICDHxi: isocitrate dehydrogenase NAD irreversible | Isocitrate + Nicotinamide adenine dinucleotide => 2-Oxoglutarate + Carbon dioxide + Nicotinamide adenine dinucleotide - reduced | cytosol | - | - | -
r0163c: 2-oxoglutarate dehydrogenase | 2-Oxoglutarate + proton + Thiamine diphosphate => 3-Carboxy-1-hydroxypropyl-ThPP + Carbon dioxide | cytosol | 1.2.4.2 | 1169355.3.248_13.peg or 1169355.3.895_11.peg or 1169355.3.896_12.peg | -
3CARLPDH: 3-Carboxy-1-hydroxypropyl-ThPP:lipoamide | 3-Carboxy-1-hydroxypropyl-ThPP + lipoamide <=> S-Succinyldihydrolipoamide + Thiamine diphosphate | cytosol | 1.2.4.2 | 1169355.3.248_13.peg or 1169355.3.895_11.peg or 1169355.3.896_12.peg | -
ICDHy: Isocitrate Dehydrogenase (NADP) | Isocitrate + Nicotinamide adenine dinucleotide phosphate => 2-Oxoglutarate + Carbon dioxide + Nicotinamide adenine dinucleotide phosphate - reduced | cytosol | 1.1.1.42 | 1169355.3.2439_7.peg | -
ICL: Isocitrate lyase | Isocitrate => glyoxylate + Succinate | cytosol | 4.1.3.1 | 1169355.3.4927_41.peg | -
SUCD1i: succinate dehydrogenase | Flavin adenine dinucleotide oxidized + Succinate => Flavin adenine dinucleotide reduced + Fumarate | cytosol | - | - | -
FRD2: fumarate reductase | Fumarate + Menaquinol 8 => Menaquinone 8 + Succinate | cytosol | 1.3.99.1 | 1169355.3.5161_26.peg or 1169355.3.5162_24.peg or 1169355.3.5164_22.peg | -
MDH3: Malate dehydrogenase (menaquinone 8 as acceptor) | L-malate + Menaquinone 8 => Menaquinol 8 + Oxaloacetate | cytosol | 1.1.5.4 | 1169355.3.2877_40.peg | -
MDH: Malate Dehydrogenase | L-malate + Nicotinamide adenine dinucleotide <=> proton + Nicotinamide adenine dinucleotide - reduced + Oxaloacetate | cytosol | 1.1.1.299, 1.1.1.37 | 1169355.3.3857_38.peg or 1169355.3.4081_38.peg or 1169355.3.978_38.peg | -
OAACLi: ITP oxaloacetate carboxy lyase adding ITP phosphoenolpyruvate forming, irreversible | ITP(3-) + Oxaloacetate => Carbon dioxide + IDP(3-) + Phosphoenolpyruvate | cytosol | - | WG7_RS22975 | -
OAASr: Oxaloacetate synthase, reversible | Citrate + Coenzyme A + proton <=> Acetyl-CoA + Water + Oxaloacetate | cytosol | 2.3.3.1, 2.3.3.3, 4.1.3.7 | 1169355.3.888.peg | -
PPCK: phosphoenolpyruvate carboxykinase | ATP + Oxaloacetate => ADP + Carbon dioxide + Phosphoenolpyruvate | cytosol | 4.1.1.49 | WG7_RS24310 | -
SUCDimq: succinate dehydrogenase (irreversible) (menaquinone8) | Menaquinone 8 + Succinate => Fumarate + Menaquinol 8 | cytosol | - | 1169355.3.5212_27.peg or 1169355.3.891_29.peg or 1169355.3.892_33.peg | -
FRD3: fumarate reductase | 2-Demethylmenaquinol 8 + Fumarate => 2-Demethylmenaquinone 8 + Succinate | cytosol | 1.3.99.1 | 1169355.3.5161_26.peg or 1169355.3.5162_24.peg or 1169355.3.5164_22.peg | -
SUCDi: succinate dehydrogenase (irreversible) | Ubiquinone-8 + Succinate => Fumarate + Ubiquinol-8 | cytosol | 1.3.5.2 | 1169355.3.5212_27.peg or 1169355.3.891_29.peg or 1169355.3.892_33.peg | -
FRD7: fumarate reductase | Fumarate + Ubiquinol-8 => Ubiquinone-8 + Succinate | cytosol | 1.3.99.1 | - | -
SUCOAS: succinyl-CoA synthetase (ADP-forming) | ATP + Coenzyme A + Succinate <=> ADP + hydrogenphosphate + Succinyl-CoA | cytosol | 6.2.1.5 | 1169355.3.897_21.peg or 1169355.3.898_20.peg | -
r0556ci: succinyl-CoA:enzyme N6-(dihydrolipoyl)lysine S-succinyltransferase, irreversible | dihydrolipoamide + Succinyl-CoA => S-Succinyldihydrolipoamide + Coenzyme A | cytosol | - | 1169355.3.248_13.peg or 1169355.3.895_11.peg or 1169355.3.896_12.peg | -
FUM: Fumarase | Fumarate + Water <=> L-malate | cytosol | 4.2.1.2 | 1169355.3.1645_36.peg or 1169355.3.1646_34.peg or 1169355.3.5061_35.peg or 1169355.3.5147_36.peg or 1169355.3.904_37.peg | -
MALFADOi: (S)-Malate:FAD oxidoreductase, irreversible | Flavin adenine dinucleotide oxidized + L-malate => Flavin adenine dinucleotide reduced + Oxaloacetate | cytosol | - | WG7_RS05930 or WP_000758076.1 | -
MDH2: Malate dehydrogenase (ubiquinone 8 as acceptor) | L-malate + Ubiquinone-8 => Oxaloacetate + Ubiquinol-8 | cytosol | 1.1.5.4 | 1169355.3.2877_40.peg | -
ME1: malic enzyme (NAD) | L-malate + Nicotinamide adenine dinucleotide => Carbon dioxide + Nicotinamide adenine dinucleotide - reduced + Pyruvate | cytosol | 1.1.1.38 | WG7_RS12485 or WP_000433469.1 | -
CITL: Citrate Lyase | Citrate => Acetate + Oxaloacetate | cytosol | 4.1.3.6 | WG7_RS15580 or (WP_000192247.1 or WG7_RS15585) or WG7_RS15575 | -
SUCD4: succinate dehyrdogenase | Flavin adenine dinucleotide reduced + Ubiquinone-8 <=> Flavin adenine dinucleotide oxidized + Ubiquinol-8 | cytosol | 1.3.99.1 | ((WG7_RS19955 or WG7_RS15185) and (WG7_RS15190 or WP_000775540.1 or WG7_RS19705 or WG7_RS19950)) or WG7_RS15200 or WG7_RS15195 | -